Pathway: Metabolic pathways - Grimontia kaedaensis (part 3 of 9)
KEGG pathway gkd01100
Organism: Grimontia kaedaensis (Prokaryotes > Bacteria > other Gammaproteobacteria > Grimontia)
The steps and any description are KEGG's general ones. This genome's genes are matched to them by orthology.

Thiamine biosynthesis, prokaryotes, AIR (+ DXP/tyrosine) => TMP/TPP (module M00127, complete in this genome):
(8) 4-Amino-5-hydroxymethyl-2-methylpyrimidine diphosphate + 2-(2-Carboxy-4-methylthiazol-5-yl)ethyl phosphate <=> Thiamin monophosphate. 4-Amino-5-hydroxymethyl-2-methylpyrimidine diphosphate + 2-(2-Carboxy-4-methylthiazol-5-yl)ethyl phosphate <=> Thiamin monophosphate + Diphosphate + CO2 (R10712, EC 2.5.1.3). Catalysed by thiamine-phosphate pyrophosphorylase: thiE (K6Q96_10625), thiE (K6Q96_16550).
(9) Thiamin monophosphate <=> Thiamin diphosphate. ATP + Thiamin monophosphate <=> ADP + Thiamin diphosphate (R00617, EC 2.7.4.16). Catalysed by thiamine-monophosphate kinase: thiL (K6Q96_13345).

Deoxyribonucleotide biosynthesis, ADP/GDP/CDP/UDP => dATP/dGTP/dCTP/dUTP (module M00053, complete in this genome):
(1) ADP <=> dADP. dADP + Thioredoxin disulfide + H2O <=> Thioredoxin + ADP (R02017, EC 1.17.4.1). Catalysed by ribonucleoside-diphosphate reductase alpha chain: K6Q96_09660, nrdA (K6Q96_11500); ribonucleoside-diphosphate reductase beta chain: nrdB (K6Q96_11505).
(2) dADP <=> dATP. ATP + dADP <=> ADP + dATP (R01137, EC 2.7.4.6). Catalysed by nucleoside-diphosphate kinase: ndk (K6Q96_13510).
(3) New starting compound: GDP <=> dGDP. dGDP + Thioredoxin disulfide + H2O <=> GDP + Thioredoxin (R02019, EC 1.17.4.1). Catalysed by ribonucleoside-diphosphate reductase alpha chain: K6Q96_09660, nrdA; ribonucleoside-diphosphate reductase beta chain: nrdB.
(4) dGDP <=> dGTP. ATP + dGDP <=> ADP + dGTP (R01857, EC 2.7.4.6). Catalysed by nucleoside-diphosphate kinase: ndk.
(5) New starting compound: CDP <=> dCDP. dCDP + Thioredoxin disulfide + H2O <=> Thioredoxin + CDP (R02024, EC 1.17.4.1). Catalysed by ribonucleoside-diphosphate reductase alpha chain: K6Q96_09660, nrdA; ribonucleoside-diphosphate reductase beta chain: nrdB.
(6) dCDP <=> dCTP. ATP + dCDP <=> ADP + dCTP (R02326, EC 2.7.4.6). Catalysed by nucleoside-diphosphate kinase: ndk.
(7) New starting compound: UDP <=> dUDP. dUDP + Thioredoxin disulfide + H2O <=> Thioredoxin + UDP (R02018, EC 1.17.4.1). Catalysed by ribonucleoside-diphosphate reductase alpha chain: K6Q96_09660, nrdA; ribonucleoside-diphosphate reductase beta chain: nrdB.
(8) dUDP <=> dUTP. ATP + dUDP <=> ADP + dUTP (R02331, EC 2.7.4.6). Catalysed by nucleoside-diphosphate kinase: ndk.

Gluconeogenesis, oxaloacetate => fructose-6P (module M00003, complete in this genome):
(1) Oxaloacetate <=> Phosphoenolpyruvate. ATP + Oxaloacetate <=> ADP + Phosphoenolpyruvate + CO2 (R00341, EC 4.1.1.49). Catalysed by phosphoenolpyruvate carboxykinase (ATP): pckA (K6Q96_16215).
(2) Phosphoenolpyruvate <=> 2-Phospho-D-glycerate. 2-Phospho-D-glycerate <=> Phosphoenolpyruvate + H2O (R00658, EC 4.2.1.11). Catalysed by enolase 1/2/3: eno (K6Q96_02550).
(3) 2-Phospho-D-glycerate <=> 3-Phospho-D-glycerate (R01518, EC 5.4.2.12). Catalysed by 2,3-bisphosphoglycerate-independent phosphoglycerate mutase: gpmM (K6Q96_00750); 2,3-bisphosphoglycerate-independent phosphoglycerate mutase: apgM (K6Q96_10945).
(4) 3-Phospho-D-glycerate <=> 3-Phospho-D-glyceroyl phosphate. Reaction R01512 (K6Q96_02405), as in step 2 of module M00165.
(5) 3-Phospho-D-glyceroyl phosphate <=> D-Glyceraldehyde 3-phosphate. Reaction R01061 (gap, K6Q96_23480), as in step 3 of module M00165.
(6) D-Glyceraldehyde 3-phosphate <=> Glycerone phosphate. Reaction R01015 (tpiA), as in step 4 of module M00165.
(7) Glycerone phosphate + D-Glyceraldehyde 3-phosphate <=> D-Fructose 1,6-bisphosphate. Reaction R01068 (fbaA, K6Q96_05995, fba), as in step 5 of module M00165.
(8) D-Fructose 1,6-bisphosphate <=> D-Fructose 6-phosphate. Reaction R00762 (glpX, K6Q96_08570, fbp), as in step 6 of module M00165.

Siroheme biosynthesis, glutamyl-tRNA => siroheme (module M00846, complete in this genome):
(1) L-Glutamyl-tRNA(Glu) <=> (S)-4-Amino-5-oxopentanoate. Reaction R04109 (hemA), as in step 2 of module M00121.
(2) (S)-4-Amino-5-oxopentanoate <=> 5-Aminolevulinate. Reaction R02272 (hemL), as in step 3 of module M00121.
(3) 5-Aminolevulinate <=> Porphobilinogen. Reaction R00036 (hemB), as in step 4 of module M00121.
(4) Porphobilinogen <=> Hydroxymethylbilane. Reaction R00084 (hemC), as in step 5 of module M00121.
(5) Hydroxymethylbilane <=> Uroporphyrinogen III. Reaction R03165 (K6Q96_16425), as in step 6 of module M00121.
(6) Uroporphyrinogen III <=> Precorrin 2. 2 S-Adenosyl-L-methionine + Uroporphyrinogen III <=> 2 S-Adenosyl-L-homocysteine + Precorrin 2 (R03194, EC 2.1.1.107). Catalysed by uroporphyrin-III C-methyltransferase / precorrin-2 dehydrogenase / sirohydrochlorin ferrochelatase: cysG (K6Q96_15180); uroporphyrin-III C-methyltransferase: cobA (K6Q96_05955); uroporphyrin-III C-methyltransferase: K6Q96_16430.
(7) Precorrin 2 <=> Sirohydrochlorin. Precorrin 2 + NAD+ <=> Sirohydrochlorin + NADH + H+ (R03947, EC 1.3.1.76). Catalysed by uroporphyrin-III C-methyltransferase / precorrin-2 dehydrogenase / sirohydrochlorin ferrochelatase: cysG.
(8) Sirohydrochlorin <=> Siroheme. Siroheme + 2 H+ <=> Fe2+ + Sirohydrochlorin (R02864, EC 4.99.1.4). Catalysed by uroporphyrin-III C-methyltransferase / precorrin-2 dehydrogenase / sirohydrochlorin ferrochelatase: cysG.

Ubiquinone biosynthesis, O2-independent, prokaryotes, chorismate (+ polyprenyl-PP) => ubiquinol (module M00989, complete in this genome):
(1) Chorismate <=> 4-Hydroxybenzoate. Reaction R01302 (K6Q96_00445), as in step 1 of module M00117.
(2) 4-Hydroxybenzoate + all-trans-Polyprenyl diphosphate <=> 4-Hydroxy-3-polyprenylbenzoate. Reaction R05000 (ubiA), as in step 2 of module M00117.
(3) 4-Hydroxy-3-polyprenylbenzoate <=> 2-Polyprenylphenol. Reaction R04985 (ubiD, K6Q96_15115), as in step 3 of module M00117.
(4) 2-Polyprenylphenol <=> 2-Polyprenyl-6-hydroxyphenol. 2-Polyprenylphenol + Prephenate + Acceptor <=> 2-Polyprenyl-6-hydroxyphenol + Phenylpyruvate + CO2 + Reduced acceptor (R13439, EC 1.97.1.15). Catalysed by 2-(all-trans-polyprenyl)phenol 6-hydroxylase (prephenate) UbiU: K6Q96_13950; 2-(all-trans-polyprenyl)phenol 6-hydroxylase (prephenate) UbiV: K6Q96_13955.
(5) 2-Polyprenyl-6-hydroxyphenol <=> 2-Polyprenyl-6-methoxyphenol. Reaction R08769 (ubiG), as in step 5 of module M00117.
(6) 2-Polyprenyl-6-methoxyphenol <=> 2-Methoxy-6-all-trans-polyprenyl-1,4-benzoquinol. 2-Polyprenyl-6-methoxyphenol + Prephenate + Acceptor <=> 2-Methoxy-6-all-trans-polyprenyl-1,4-benzoquinol + Phenylpyruvate + CO2 + Reduced acceptor (R13440, EC 1.97.1.15). Catalysed by 2-(all-trans-polyprenyl)phenol 6-hydroxylase (prephenate) UbiU: K6Q96_13950; 2-(all-trans-polyprenyl)phenol 6-hydroxylase (prephenate) UbiV: K6Q96_13955.
(7) 2-Methoxy-6-all-trans-polyprenyl-1,4-benzoquinol <=> 5-Methoxy-2-methyl-3-(all-trans-polyprenyl)benzene-1,4-diol. Reaction R09737 (ubiE), as in step 7 of module M00117.
(8) 5-Methoxy-2-methyl-3-(all-trans-polyprenyl)benzene-1,4-diol <=> 3-Demethylubiquinol. 5-Methoxy-2-methyl-3-(all-trans-polyprenyl)benzene-1,4-diol + Prephenate + Acceptor <=> 3-Demethylubiquinol + Phenylpyruvate + CO2 + Reduced acceptor (R13441, EC 1.97.1.15). Catalysed by 2-(all-trans-polyprenyl)phenol 6-hydroxylase (prephenate) UbiU: K6Q96_13950; 2-(all-trans-polyprenyl)phenol 6-hydroxylase (prephenate) UbiV: K6Q96_13955.
(9) 3-Demethylubiquinol <=> Ubiquinol. Reaction R12657 (ubiG), as in step 9 of module M00117.

PreQ1 biosynthesis, GTP => 7-Aminomethyl-7-deazaguanine (module M00988, complete in this genome):
(1) GTP <=> Formamidopyrimidine nucleoside triphosphate. GTP + H2O <=> Formamidopyrimidine nucleoside triphosphate (R00428, EC 3.5.4.16). Catalysed by GTP cyclohydrolase IA: folE (K6Q96_07180).
(2) Formamidopyrimidine nucleoside triphosphate <=> 2,5-Diaminopyrimidine nucleoside triphosphate. Formamidopyrimidine nucleoside triphosphate + H2O <=> 2,5-Diaminopyrimidine nucleoside triphosphate + Formate (R05046, EC 3.5.4.16). Catalysed by GTP cyclohydrolase IA: folE.
(3) 2,5-Diaminopyrimidine nucleoside triphosphate <=> 2,5-Diamino-6-(5'-triphosphoryl-3',4'-trihydroxy-2'-oxopentyl)-amino-4-oxopyrimidine (R05048, EC 3.5.4.16). Catalysed by GTP cyclohydrolase IA: folE.
(4) 2,5-Diamino-6-(5'-triphosphoryl-3',4'-trihydroxy-2'-oxopentyl)-amino-4-oxopyrimidine <=> 7,8-Dihydroneopterin 3'-triphosphate. 7,8-Dihydroneopterin 3'-triphosphate + H2O <=> 2,5-Diamino-6-(5'-triphosphoryl-3',4'-trihydroxy-2'-oxopentyl)-amino-4-oxopyrimidine (R04639, EC 3.5.4.16). Catalysed by GTP cyclohydrolase IA: folE.
(5) 7,8-Dihydroneopterin 3'-triphosphate <=> 6-Carboxy-5,6,7,8-tetrahydropterin. 7,8-Dihydroneopterin 3'-triphosphate + H2O <=> 6-Carboxy-5,6,7,8-tetrahydropterin + Acetaldehyde + Triphosphate (R09959, EC 4.1.2.50). Catalysed by 6-pyruvoyltetrahydropterin/6-carboxytetrahydropterin synthase: queD (K6Q96_07195).
(6) 6-Carboxy-5,6,7,8-tetrahydropterin <=> 7-Carboxy-7-carbaguanine. 6-Carboxy-5,6,7,8-tetrahydropterin <=> 7-Carboxy-7-carbaguanine + Ammonia (R10002, EC 4.3.99.3). Catalysed by 7-carboxy-7-deazaguanine synthase: queE (K6Q96_07200).
(7) 7-Carboxy-7-carbaguanine <=> 7-Cyano-7-carbaguanine. 2 ATP + Ammonia + 7-Carboxy-7-carbaguanine <=> 2 AMP + 2 Diphosphate + 7-Cyano-7-carbaguanine (R09978, EC 6.3.4.20). Catalysed by 7-cyano-7-deazaguanine synthase: queC (K6Q96_12530).
(8) 7-Cyano-7-carbaguanine <=> 7-Aminomethyl-7-carbaguanine. 7-Aminomethyl-7-carbaguanine + 2 NADP+ <=> 7-Cyano-7-carbaguanine + 2 NADPH + 2 H+ (R07605, EC 1.7.1.13). Catalysed by 7-cyano-7-deazaguanine reductase: queF (K6Q96_03285).

Methylcitrate cycle (module M00982, complete in this genome):
(1) Oxaloacetate + Propanoyl-CoA <=> 2-Methylcitrate. 2-Methylcitrate + CoA <=> Propanoyl-CoA + Oxaloacetate + H2O (R00931, EC 2.3.3.5). Catalysed by 2-methylcitrate synthase: prpC.
(2) 2-Methylcitrate <=> 2-Methyl-trans-aconitate. 2-Methylcitrate <=> 2-Methyl-trans-aconitate + H2O (R11263, EC 4.2.1.117). Catalysed by 2-methylcitrate dehydratase (2-methyl-trans-aconitate forming): acnD (K6Q96_07445).
(3) 2-Methyl-trans-aconitate <=> (Z)-But-2-ene-1,2,3-tricarboxylate (R11264, EC 5.3.3.-). Catalysed by 2-methylaconitate isomerase: prpF (K6Q96_07450).
(4) (Z)-But-2-ene-1,2,3-tricarboxylate <=> (2S,3R)-3-Hydroxybutane-1,2,3-tricarboxylate. (2S,3R)-3-Hydroxybutane-1,2,3-tricarboxylate <=> (Z)-But-2-ene-1,2,3-tricarboxylate + H2O (R04425, EC 4.2.1.99). Catalysed by aconitate hydratase 2 / 2-methylisocitrate dehydratase: acnB.
(5) (2S,3R)-3-Hydroxybutane-1,2,3-tricarboxylate <=> Succinate. (2S,3R)-3-Hydroxybutane-1,2,3-tricarboxylate <=> Pyruvate + Succinate (R00409, EC 4.1.3.30). Catalysed by isocitrate/methylisocitrate lyase: aceA (K6Q96_13615); methylisocitrate lyase: prpB (K6Q96_07435).
(6) Succinate <=> Fumarate. Reaction R02164 (sdhA, K6Q96_04960, sdhC, sdhD, frdA, K6Q96_15605, frdC, frdD), as in step 8 of module M00009.
(7) Fumarate <=> (S)-Malate. Reaction R01082 (K6Q96_10235, K6Q96_18800, K6Q96_22840), as in step 9 of module M00009.
(8) (S)-Malate <=> Oxaloacetate. Reaction R00342 (mdh), as in step 10 of module M00009.

Shikimate pathway, phosphoenolpyruvate + erythrose-4P => chorismate (module M00022, complete in this genome):
(1) Phosphoenolpyruvate + D-Erythrose 4-phosphate <=> 2-Dehydro-3-deoxy-D-arabino-heptonate 7-phosphate. Phosphoenolpyruvate + D-Erythrose 4-phosphate + H2O <=> 2-Dehydro-3-deoxy-D-arabino-heptonate 7-phosphate + Orthophosphate (R01826, EC 2.5.1.54). Catalysed by 3-deoxy-7-phosphoheptulonate synthase: K6Q96_02840, K6Q96_08775, aroG (K6Q96_20970); 3-deoxy-7-phosphoheptulonate synthase: aroF (K6Q96_05900).
(2) 2-Dehydro-3-deoxy-D-arabino-heptonate 7-phosphate <=> 3-Dehydroquinate. 2-Dehydro-3-deoxy-D-arabino-heptonate 7-phosphate <=> 3-Dehydroquinate + Orthophosphate (R03083, EC 4.2.3.4). Catalysed by 3-dehydroquinate synthase: aroB (K6Q96_01010).
(3) 3-Dehydroquinate <=> 3-Dehydroshikimate. 3-Dehydroquinate <=> 3-Dehydroshikimate + H2O (R03084, EC 4.2.1.10). Catalysed by 3-dehydroquinate dehydratase II: aroQ (K6Q96_09430), aroQ (K6Q96_15805).
(4) 3-Dehydroshikimate <=> Shikimate. Shikimate + NADP+ <=> 3-Dehydroshikimate + NADPH + H+ (R02413, EC 1.1.1.25). Catalysed by shikimate dehydrogenase: aroE (K6Q96_16610).
(5) Shikimate <=> Shikimate 3-phosphate. ATP + Shikimate <=> ADP + Shikimate 3-phosphate (R02412, EC 2.7.1.71). Catalysed by shikimate kinase: aroK (K6Q96_01005).
(6) Shikimate 3-phosphate <=> 5-O-(1-Carboxyvinyl)-3-phosphoshikimate. Phosphoenolpyruvate + Shikimate 3-phosphate <=> Orthophosphate + 5-O-(1-Carboxyvinyl)-3-phosphoshikimate (R03460, EC 2.5.1.19). Catalysed by 3-phosphoshikimate 1-carboxyvinyltransferase: aroA (K6Q96_11460).
(7) 5-O-(1-Carboxyvinyl)-3-phosphoshikimate <=> Chorismate. 5-O-(1-Carboxyvinyl)-3-phosphoshikimate <=> Chorismate + Orthophosphate (R01714, EC 4.2.3.5). Catalysed by chorismate synthase: aroC (K6Q96_04250).

Pyridoxal phosphate biosynthesis, erythrose-4P => pyridoxal-P (module M00124, complete in this genome):
(1) D-Erythrose 4-phosphate <=> 4-Phospho-D-erythronate. D-Erythrose 4-phosphate + NAD+ + H2O <=> 4-Phospho-D-erythronate + NADH + H+ (R01825, EC 1.2.1.72). Catalysed by D-erythrose 4-phosphate dehydrogenase: epd (K6Q96_02400).
(2) 4-Phospho-D-erythronate <=> 2-Oxo-3-hydroxy-4-phosphobutanoate. 4-Phospho-D-erythronate + NAD+ <=> 2-Oxo-3-hydroxy-4-phosphobutanoate + NADH + H+ (R04210, EC 1.1.1.290). Catalysed by erythronate-4-phosphate dehydrogenase: K6Q96_04280.
(3) 2-Oxo-3-hydroxy-4-phosphobutanoate <=> O-Phospho-4-hydroxy-L-threonine. O-Phospho-4-hydroxy-L-threonine + 2-Oxoglutarate <=> 2-Oxo-3-hydroxy-4-phosphobutanoate + L-Glutamate (R05085, EC 2.6.1.52). Catalysed by phosphoserine aminotransferase: serC (K6Q96_11480).
(4) O-Phospho-4-hydroxy-L-threonine <=> 2-Amino-3-oxo-4-phosphonooxybutyrate. O-Phospho-4-hydroxy-L-threonine + NAD+ <=> 2-Amino-3-oxo-4-phosphonooxybutyrate + NADH + H+ (R05681, EC 1.1.1.262). Catalysed by 4-hydroxythreonine-4-phosphate dehydrogenase: K6Q96_08330, pdxA (K6Q96_15050), pdxA (K6Q96_21985).
(5) 2-Amino-3-oxo-4-phosphonooxybutyrate <=> 3-Amino-2-oxopropyl phosphate. 2-Amino-3-oxo-4-phosphonooxybutyrate <=> 3-Amino-2-oxopropyl phosphate + CO2 (R07406, EC 1.1.1.262). Catalysed by 4-hydroxythreonine-4-phosphate dehydrogenase: K6Q96_08330, pdxA.
(6) 3-Amino-2-oxopropyl phosphate <=> Pyridoxine phosphate. 3-Amino-2-oxopropyl phosphate + 1-Deoxy-D-xylulose 5-phosphate <=> Pyridoxine phosphate + Orthophosphate + 2 H2O (R05838, EC 2.6.99.2). Catalysed by pyridoxine 5-phosphate synthase: pdxJ (K6Q96_02515).
(7) Pyridoxine phosphate <=> Pyridoxal phosphate. Pyridoxine phosphate + Oxygen <=> Hydrogen peroxide + Pyridoxal phosphate (R00278, EC 1.4.3.5). Catalysed by pyridoxamine 5'-phosphate oxidase: pdxH (K6Q96_24720).

Betaine degradation, bacteria, betaine => pyruvate (module M00975, complete in this genome):
(1) Betaine <=> N,N-Dimethylglycine. Betaine + NADH + H+ + Oxygen <=> N,N-Dimethylglycine + NAD+ + Formaldehyde + H2O (R13016, EC 1.14.13.251). Catalysed by glycine betaine monooxygenase A: K6Q96_12345; glycine betaine monooxygenase B: K6Q96_12350.
(2) N,N-Dimethylglycine <=> Sarcosine. N,N-Dimethylglycine + 2 Oxidized ferredoxin + H2O <=> Sarcosine + Formaldehyde + 2 Reduced ferredoxin + 2 H+ (R13028, EC 1.5.7.3). Catalysed by N,N-dimethylglycine/sarcosine dehydrogenase: K6Q96_18055; N,N-dimethylglycine/sarcosine dehydrogenase ferredoxin subunit: K6Q96_18060; N,N-dimethylglycine/sarcosine catabolism electron transfer flavoprotein subunit alpha: K6Q96_18065; N,N-dimethylglycine/sarcosine catabolism electron transfer flavoprotein subunit beta: K6Q96_18070.
(3) Sarcosine <=> Glycine. Sarcosine + H2O + Oxygen <=> Glycine + Formaldehyde + Hydrogen peroxide (R00610, EC 1.5.3.1). Catalysed by sarcosine oxidase, subunit alpha: K6Q96_17390, K6Q96_17720; sarcosine oxidase, subunit beta: K6Q96_17380, K6Q96_17710; sarcosine oxidase, subunit delta: K6Q96_17385, K6Q96_17715; sarcosine oxidase, subunit gamma: K6Q96_17395. Alternatively: Sarcosine + Tetrahydrofolate + Oxygen <=> Glycine + 5,10-Methylenetetrahydrofolate + Hydrogen peroxide (R12967, EC 1.5.3.24). Catalysed by sarcosine oxidase, subunit alpha: K6Q96_17390, K6Q96_17720; sarcosine oxidase, subunit beta: K6Q96_17380, K6Q96_17710; sarcosine oxidase, subunit delta: K6Q96_17385, K6Q96_17715; sarcosine oxidase, subunit gamma: K6Q96_17395. Alternatively: Sarcosine + 2 Oxidized ferredoxin + H2O <=> Glycine + Formaldehyde + 2 Reduced ferredoxin + 2 H+ (R13029, EC 1.5.7.3). Catalysed by N,N-dimethylglycine/sarcosine dehydrogenase: K6Q96_18055; N,N-dimethylglycine/sarcosine dehydrogenase ferredoxin subunit: K6Q96_18060; N,N-dimethylglycine/sarcosine catabolism electron transfer flavoprotein subunit alpha: K6Q96_18065; N,N-dimethylglycine/sarcosine catabolism electron transfer flavoprotein subunit beta: K6Q96_18070.
(4) Glycine <=> L-Serine. 5,10-Methylenetetrahydrofolate + Glycine + H2O <=> Tetrahydrofolate + L-Serine (R00945, EC 2.1.2.1). Catalysed by glycine hydroxymethyltransferase: K6Q96_07365, K6Q96_13380.
(5) L-Serine <=> Pyruvate. L-Serine <=> Pyruvate + Ammonia (R00220, EC 4.3.1.17, 4.3.1.19). Catalysed by L-serine dehydratase: K6Q96_10255, K6Q96_18975; threonine dehydratase: ilvA (K6Q96_16750), K6Q96_21855.

UDP-MurNAc biosynthesis, Fru-6P => UDP-MurNAc (module M00995, complete in this genome):
(1) D-Fructose 6-phosphate <=> D-Glucosamine 6-phosphate. L-Glutamine + D-Fructose 6-phosphate <=> L-Glutamate + D-Glucosamine 6-phosphate (R00768, EC 2.6.1.16). Catalysed by glutamine---fructose-6-phosphate transaminase (isomerizing): glmS (K6Q96_16765), glmS (K6Q96_17880).
(2) D-Glucosamine 6-phosphate <=> alpha-D-Glucosamine 1-phosphate. alpha-D-Glucosamine 1-phosphate <=> D-Glucosamine 6-phosphate (R02060, EC 5.4.2.10). Catalysed by phosphoglucosamine mutase: glmM (K6Q96_14015).
(3) alpha-D-Glucosamine 1-phosphate <=> N-Acetyl-alpha-D-glucosamine 1-phosphate. Acetyl-CoA + alpha-D-Glucosamine 1-phosphate <=> CoA + N-Acetyl-alpha-D-glucosamine 1-phosphate (R05332, EC 2.3.1.157). Catalysed by bifunctional UDP-N-acetylglucosamine pyrophosphorylase / glucosamine-1-phosphate N-acetyltransferase: glmU (K6Q96_16810).
(4) N-Acetyl-alpha-D-glucosamine 1-phosphate <=> UDP-N-acetyl-alpha-D-glucosamine. UTP + N-Acetyl-alpha-D-glucosamine 1-phosphate <=> Diphosphate + UDP-N-acetyl-alpha-D-glucosamine (R00416, EC 2.7.7.23). Catalysed by bifunctional UDP-N-acetylglucosamine pyrophosphorylase / glucosamine-1-phosphate N-acetyltransferase: glmU.
(5) UDP-N-acetyl-alpha-D-glucosamine <=> UDP-N-acetyl-3-(1-carboxyvinyl)-D-glucosamine. Phosphoenolpyruvate + UDP-N-acetyl-alpha-D-glucosamine <=> UDP-N-acetyl-3-(1-carboxyvinyl)-D-glucosamine + Orthophosphate (R00660, EC 2.5.1.7). Catalysed by UDP-N-acetylglucosamine 1-carboxyvinyltransferase: murA (K6Q96_01795).
(6) UDP-N-acetyl-3-(1-carboxyvinyl)-D-glucosamine <=> UDP-N-acetylmuramate. UDP-N-acetylmuramate + NAD+ <=> UDP-N-acetyl-3-(1-carboxyvinyl)-D-glucosamine + NADH + H+ (R03191, EC 1.3.1.98). Catalysed by UDP-N-acetylmuramate dehydrogenase: murB (K6Q96_16025). Alternatively: UDP-N-acetylmuramate + NADP+ <=> UDP-N-acetyl-3-(1-carboxyvinyl)-D-glucosamine + NADPH + H+ (R03192, EC 1.3.1.98). Catalysed by UDP-N-acetylmuramate dehydrogenase: murB.

Tryptophan biosynthesis, chorismate => tryptophan (module M00023, complete in this genome):
(1) Chorismate <=> Anthranilate. Chorismate + Ammonia <=> Anthranilate + Pyruvate + H2O (R00985, EC 4.1.3.27). Catalysed by anthranilate synthase component I: K6Q96_05895; anthranilate synthase component II: K6Q96_05890. Alternatively: Chorismate + L-Glutamine <=> Anthranilate + Pyruvate + L-Glutamate (R00986, EC 4.1.3.27). Catalysed by anthranilate synthase component I: K6Q96_05895; anthranilate synthase component II: K6Q96_05890.
(2) Anthranilate <=> N-(5-Phospho-D-ribosyl)anthranilate. N-(5-Phospho-D-ribosyl)anthranilate + Diphosphate <=> Anthranilate + 5-Phospho-alpha-D-ribose 1-diphosphate (R01073, EC 2.4.2.18). Catalysed by anthranilate phosphoribosyltransferase: trpD (K6Q96_05885).
(3) N-(5-Phospho-D-ribosyl)anthranilate <=> 1-(2-Carboxyphenylamino)-1-deoxy-D-ribulose 5-phosphate (R03509, EC 5.3.1.24). Catalysed by indole-3-glycerol phosphate synthase / phosphoribosylanthranilate isomerase: trpCF (K6Q96_05880).
(4) 1-(2-Carboxyphenylamino)-1-deoxy-D-ribulose 5-phosphate <=> Indoleglycerol phosphate. 1-(2-Carboxyphenylamino)-1-deoxy-D-ribulose 5-phosphate <=> Indoleglycerol phosphate + CO2 + H2O (R03508, EC 4.1.1.48). Catalysed by indole-3-glycerol phosphate synthase / phosphoribosylanthranilate isomerase: trpCF.
(5) Indoleglycerol phosphate <=> L-Tryptophan. L-Serine + Indoleglycerol phosphate <=> L-Tryptophan + D-Glyceraldehyde 3-phosphate + H2O (R02722, EC 4.2.1.20). Catalysed by tryptophan synthase alpha chain: trpA (K6Q96_05870); tryptophan synthase beta chain: trpB (K6Q96_05875).

De novo pyrimidine biosynthesis, glutamine (+ PRPP) => UMP (module M00051, complete in this genome):
(1) L-Glutamine <=> Carbamoyl phosphate. 2 ATP + L-Glutamine + HCO3- + H2O <=> 2 ADP + Orthophosphate + L-Glutamate + Carbamoyl phosphate (R00575, EC 6.3.5.5). Catalysed by carbamoyl-phosphate synthase large subunit: carB (K6Q96_14060); carbamoyl-phosphate synthase small subunit: carA (K6Q96_14065).
(2) Carbamoyl phosphate <=> N-Carbamoyl-L-aspartate. Carbamoyl phosphate + L-Aspartate <=> Orthophosphate + N-Carbamoyl-L-aspartate (R01397, EC 2.1.3.2). Catalysed by aspartate carbamoyltransferase catalytic subunit: pyrB (K6Q96_14605); aspartate carbamoyltransferase regulatory subunit: pyrI (K6Q96_14610).
(3) N-Carbamoyl-L-aspartate <=> (S)-Dihydroorotate. (S)-Dihydroorotate + H2O <=> N-Carbamoyl-L-aspartate (R01993, EC 3.5.2.3). Catalysed by dihydroorotase: K6Q96_09450, pyrC (K6Q96_10075).
(4) (S)-Dihydroorotate <=> Orotate. (S)-Dihydroorotate + Quinone <=> Orotate + Hydroquinone (R01868, EC 1.3.5.2). Catalysed by dihydroorotate dehydrogenase: pyrD (K6Q96_08705).
(5) Orotate + 5-Phospho-alpha-D-ribose 1-diphosphate <=> Orotidine 5'-phosphate. Orotidine 5'-phosphate + Diphosphate <=> Orotate + 5-Phospho-alpha-D-ribose 1-diphosphate (R01870, EC 2.4.2.10). Catalysed by orotate phosphoribosyltransferase: pyrE (K6Q96_00605).
(6) Orotidine 5'-phosphate <=> UMP. Orotidine 5'-phosphate <=> UMP + CO2 (R00965, EC 4.1.1.23). Catalysed by orotidine-5'-phosphate decarboxylase: pyrF (K6Q96_11430).

Glyoxylate cycle (module M00012, complete in this genome):
(1) Acetyl-CoA + Oxaloacetate <=> Citrate. Reaction R00351 (K6Q96_04940, K6Q96_05755, prpC), as in step 1 of module M00009.
(2) Citrate <=> cis-Aconitate. Reaction R01325 (acnB), as in step 2 of module M00009.
(3) cis-Aconitate <=> Isocitrate. Reaction R01900 (acnB), as in step 2 of module M00009.
(4) Isocitrate <=> Glyoxylate. Isocitrate <=> Succinate + Glyoxylate (R00479, EC 4.1.3.1). Catalysed by isocitrate/methylisocitrate lyase: aceA.
(5) Acetyl-CoA + Glyoxylate <=> (S)-Malate. (S)-Malate + CoA <=> Acetyl-CoA + H2O + Glyoxylate (R00472, EC 2.3.3.9). Catalysed by malate synthase: aceB (K6Q96_13620), aceB (K6Q96_20095).
(6) (S)-Malate <=> Oxaloacetate. Reaction R00342 (mdh), as in step 10 of module M00009.

Pyrimidine deoxyribonucleotide biosynthesis, UDP => dTTP (module M00938, complete in this genome):
(1) UDP <=> dUDP. Reaction R02018 (K6Q96_09660, nrdA, nrdB), as in step 7 of module M00053.
(2) dUDP <=> dUTP. Reaction R02331 (ndk), as in step 8 of module M00053.
(3) dUTP <=> dUMP. dUTP + H2O <=> dUMP + Diphosphate (R02100, EC 3.6.1.23). Catalysed by dUTP diphosphatase: dut (K6Q96_00620).
(4) dUMP <=> dTMP. dUMP + 5,10-Methylenetetrahydrofolate <=> Dihydrofolate + dTMP (R02101, EC 2.1.1.45). Catalysed by thymidylate synthase: K6Q96_14135.
(5) dTMP <=> dTDP. ATP + dTMP <=> ADP + dTDP (R02094, EC 2.7.4.9). Catalysed by dTMP kinase: tmk (K6Q96_06320).
(6) dTDP <=> dTTP. ATP + dTDP <=> ADP + dTTP (R02093, EC 2.7.4.6). Catalysed by nucleoside-diphosphate kinase: ndk.

Adenine ribonucleotide degradation, AMP => Urate (module M00958, complete in this genome):
(1) AMP <=> IMP. Reaction R00181. No gene is listed for this step.
(2) IMP <=> Inosine. IMP + H2O <=> Inosine + Orthophosphate (R01126, EC 3.1.3.5). Catalysed by 5'-nucleotidase: K6Q96_20315; 5'/3'-nucleotidase: surE (K6Q96_02635); 5'-nucleotidase / UDP-sugar diphosphatase: ushA (K6Q96_12945), K6Q96_20765.
(3) From the substrate of step 1: AMP <=> Adenosine. AMP + H2O <=> Adenosine + Orthophosphate (R00183, EC 3.1.3.5). Catalysed by 5'-nucleotidase: K6Q96_20315; 5'/3'-nucleotidase: surE; 5'-nucleotidase / UDP-sugar diphosphatase: ushA, K6Q96_20765.
(4) Adenosine <=> Inosine. Adenosine + H2O <=> Inosine + Ammonia (R01560, EC 3.5.4.4). Catalysed by adenosine deaminase: add (K6Q96_16275); purine-nucleoside/S-methyl-5'-thioadenosine phosphorylase / adenosine deaminase: pgeF (K6Q96_02870).
(5) Inosine <=> Hypoxanthine. Inosine + Orthophosphate <=> Hypoxanthine + alpha-D-Ribose 1-phosphate (R01863, EC 2.4.2.1). Catalysed by purine-nucleoside phosphorylase: deoD (K6Q96_13860); purine-nucleoside/S-methyl-5'-thioadenosine phosphorylase / adenosine deaminase: pgeF; purine/pyrimidine-nucleoside phosphorylase: K6Q96_15855.
(6) Hypoxanthine <=> Xanthine. Hypoxanthine + NAD+ + H2O <=> Xanthine + NADH + H+ (R01768, EC 1.17.1.4). Catalysed by xanthine dehydrogenase small subunit: xdhA (K6Q96_20080); xanthine dehydrogenase large subunit: xdhB (K6Q96_20075).
(7) Xanthine <=> Urate. Xanthine + NAD+ + H2O <=> Urate + NADH + H+ (R02103, EC 1.17.1.4). Catalysed by xanthine dehydrogenase small subunit: xdhA; xanthine dehydrogenase large subunit: xdhB.

Guanine ribonucleotide biosynthesis, IMP => GDP,GTP (module M00050, complete in this genome):
(1) IMP <=> Xanthosine 5'-phosphate. IMP + NAD+ + H2O <=> Xanthosine 5'-phosphate + NADH + H+ (R01130, EC 1.1.1.205). Catalysed by IMP dehydrogenase: guaB (K6Q96_13455).
(2) Xanthosine 5'-phosphate <=> GMP. ATP + Xanthosine 5'-phosphate + Ammonia <=> AMP + Diphosphate + GMP (R01230, EC 6.3.5.2). Catalysed by GMP synthase (glutamine-hydrolysing): guaA (K6Q96_13450). Alternatively: ATP + Xanthosine 5'-phosphate + L-Glutamine + H2O <=> AMP + Diphosphate + GMP + L-Glutamate (R01231, EC 6.3.5.2). Catalysed by GMP synthase (glutamine-hydrolysing): guaA.
(3) GMP <=> GDP. ATP + GMP <=> ADP + GDP (R00332, EC 2.7.4.8). Catalysed by guanylate kinase: gmk (K6Q96_00590).
(4) GDP <=> GTP. ATP + GDP <=> ADP + GTP (R00330, EC 2.7.4.6). Catalysed by nucleoside-diphosphate kinase: ndk.

Pyrimidine ribonucleotide biosynthesis, UMP => UDP/UTP,CDP/CTP (module M00052, complete in this genome):
(1) UMP <=> UDP. ATP + UMP <=> ADP + UDP (R00158, EC 2.7.4.22). Catalysed by uridylate kinase: pyrH (K6Q96_03355).
(2) UDP <=> UTP. ATP + UDP <=> ADP + UTP (R00156, EC 2.7.4.6). Catalysed by nucleoside-diphosphate kinase: ndk.
(3) UTP <=> CTP. ATP + UTP + Ammonia <=> ADP + Orthophosphate + CTP (R00571, EC 6.3.4.2). Catalysed by CTP synthase: K6Q96_02545. Alternatively: ATP + UTP + L-Glutamine + H2O <=> ADP + Orthophosphate + CTP + L-Glutamate (R00573, EC 6.3.4.2). Catalysed by CTP synthase: K6Q96_02545.
(4) CTP <=> CDP. ATP + CDP <=> ADP + CTP (R00570, EC 2.7.4.6). Catalysed by nucleoside-diphosphate kinase: ndk.

Ectoine biosynthesis, aspartate => ectoine (module M00033, complete in this genome):
(1) L-Aspartate <=> 4-Phospho-L-aspartate. Reaction R00480 (lysC, K6Q96_23500, thrA, K6Q96_00915), as in step 1 of module M00016.
(2) 4-Phospho-L-aspartate <=> L-Aspartate 4-semialdehyde. Reaction R02291 (K6Q96_04285, asd), as in step 2 of module M00016.
(3) L-Aspartate 4-semialdehyde <=> L-2,4-Diaminobutanoate. L-Glutamate + L-Aspartate 4-semialdehyde <=> 2-Oxoglutarate + L-2,4-Diaminobutanoate (R06977, EC 2.6.1.76). Catalysed by diaminobutyrate-2-oxoglutarate transaminase: K6Q96_11290, ectB (K6Q96_23490); L-2,4-diaminobutyrate transaminase: K6Q96_19890.
(4) L-2,4-Diaminobutanoate <=> N(gamma)-Acetyldiaminobutyrate. L-2,4-Diaminobutanoate + Acetyl-CoA <=> N(gamma)-Acetyldiaminobutyrate + CoA (R06978, EC 2.3.1.178). Catalysed by L-2,4-diaminobutyric acid acetyltransferase: ectA (K6Q96_23485).
(5) N(gamma)-Acetyldiaminobutyrate <=> Ectoine. N(gamma)-Acetyldiaminobutyrate <=> H2O + Ectoine (R06979, EC 4.2.1.108). Catalysed by L-ectoine synthase: K6Q96_23495.

ADP-LDmanHep biosynthesis, sedoheptulose-7P => ADP-LDmanHep (module M00064, complete in this genome):
(1) Sedoheptulose 7-phosphate <=> D-glycero-beta-D-manno-Heptose 7-phosphate (R05645, EC 5.3.1.28). Catalysed by D-sedoheptulose 7-phosphate isomerase: lpcA (K6Q96_03570).
(2) D-glycero-beta-D-manno-Heptose 7-phosphate <=> D-glycero-beta-D-manno-Heptose 1,7-bisphosphate. ATP + D-glycero-beta-D-manno-Heptose 7-phosphate <=> ADP + D-glycero-beta-D-manno-Heptose 1,7-bisphosphate (R05646, EC 2.7.1.167). Catalysed by D-beta-D-heptose 7-phosphate kinase / D-beta-D-heptose 1-phosphate adenosyltransferase: hldE (K6Q96_14665).
(3) D-glycero-beta-D-manno-Heptose 1,7-bisphosphate <=> D-glycero-beta-D-manno-Heptose 1-phosphate. D-glycero-beta-D-manno-Heptose 1,7-bisphosphate + H2O <=> D-glycero-beta-D-manno-Heptose 1-phosphate + Orthophosphate (R05647, EC 3.1.3.82). Catalysed by D-glycero-D-manno-heptose 1,7-bisphosphate phosphatase: gmhB (K6Q96_03480).
(4) D-glycero-beta-D-manno-Heptose 1-phosphate <=> ADP-D-glycero-beta-D-manno-heptose. ATP + D-glycero-beta-D-manno-Heptose 1-phosphate <=> Diphosphate + ADP-D-glycero-beta-D-manno-heptose (R05644, EC 2.7.7.70). Catalysed by D-beta-D-heptose 7-phosphate kinase / D-beta-D-heptose 1-phosphate adenosyltransferase: hldE.
(5) ADP-D-glycero-beta-D-manno-heptose <=> ADP-L-glycero-beta-D-manno-heptose (R05176, EC 5.1.3.20). Catalysed by ADP-L-glycero-D-manno-heptose 6-epimerase: rfaD (K6Q96_00720).

Tyrosine degradation, tyrosine => homogentisate (module M00044, complete in this genome):
(1) L-Tyrosine <=> 3-(4-Hydroxyphenyl)pyruvate. L-Tyrosine + 2-Oxoglutarate <=> 3-(4-Hydroxyphenyl)pyruvate + L-Glutamate (R00734, EC 2.6.1.1, 2.6.1.57, 2.6.1.9). Catalysed by aspartate aminotransferase: K6Q96_21190; histidinol-phosphate aminotransferase: hisC; aromatic-amino-acid transaminase: K6Q96_07185.
(2) 3-(4-Hydroxyphenyl)pyruvate <=> Homogentisate. 3-(4-Hydroxyphenyl)pyruvate + Oxygen <=> Homogentisate + CO2 (R02521, EC 1.13.11.27). Catalysed by 4-hydroxyphenylpyruvate dioxygenase: hppD (K6Q96_17285).
(3) Homogentisate <=> 4-Maleylacetoacetate. Homogentisate + Oxygen <=> 4-Maleylacetoacetate (R02519, EC 1.13.11.5). Catalysed by homogentisate 1,2-dioxygenase: K6Q96_15705.
(4) 4-Maleylacetoacetate <=> 4-Fumarylacetoacetate (R03181, EC 5.2.1.2). Catalysed by maleylacetoacetate isomerase: maiA (K6Q96_15715).
(5) 4-Fumarylacetoacetate <=> Acetoacetate + Fumarate. Acetoacetate + Fumarate <=> 4-Fumarylacetoacetate + H2O (R01364, EC 3.7.1.2). Catalysed by fumarylacetoacetate (FAA) hydrolase: K6Q96_15710.

NAD biosynthesis, aspartate => quinolinate => NAD (module M00115, complete in this genome):
(1) L-Aspartate <=> Iminoaspartate. L-Aspartate + Oxygen <=> Iminoaspartate + Hydrogen peroxide (R00481, EC 1.4.3.16). Catalysed by L-aspartate oxidase: nadB (K6Q96_02465).
